Organism: Mus musculus
Category: Metabolite Pathway / Metabolic
Propagated by homology from PW041212

## Summary
A triglyceride (TG, triacylglycerol, TAG, or triacylglyceride) is an ester derived from glycerol and three fatty acids. Triglycerides are the main constituents of body fat in humans and other animals, as well as vegetable fat. They are also present in the blood to enable the bidirectional transference of adipose fat and blood glucose from the liver, and are a major component of human skin oils. (Wikipedia) De novo biosynthesis of triglycerides is also known as the phosphatidic acid pathway, and it is mainly associated with the liver and adipose tissue. All membrane-localized enzymes are coloured dark green in the image. First, dihydroxyacetone phosphate (or glycerone phosphate) from glycolysis is used by the cytosolic enzyme glycerol-3-phosphate dehydrogenase [NAD(+)] to synthesize sn-glycerol 3-phosphate. Second, the mitochondrial outer membrane enzyme glycerol-3-phosphate acyltransferase esterifies an acyl-group to the sn-1 position of sn-glycerol 3-phosphate to form 1-acyl-sn-glycerol 3-phosphate (lysophosphatidic acid or LPA). The next three steps are localized to the endoplasmic reticulum membrane. The enzyme 1-acyl-sn-glycerol-3-phosphate acyltransferase converts LPA into phosphatidic acid (1,2-diacyl-sn-glycerol 3-phosphate) by esterifying an acyl-group to the sn-2 position of the glycerol backbone. Next, magnesium-dependent phosphatidate phosphatase catalyzes the conversion of phosphatidic acid into diacylglycerol. Last, the enzyme diacylglycerol O-acyltransferase synthesizes triacylglycerol from diacylglycerol and a fatty acyl-CoA.

## Reactions among these elements
1. Dihydroxyacetone phosphate + NADH => Glycerol 3-phosphate + NAD; enzyme: Glycerol-3-phosphate dehydrogenase [NAD(+)], cytoplasmic (Gpd1)
2. Isoeicosanoyl-CoA + Glycerol 3-phosphate => Coenzyme A + LysoPA(i-20:0/0:0); enzyme: Glycerol-3-phosphate acyltransferase (Gpam)
3. LysoPA(i-20:0/0:0) + Anteisoheneicosanoyl-CoA => Coenzyme A + PA(i-20:0/a-21:0); enzyme: 1-Acyl-sn-glycerol-3-phosphate acyltransferase
4. PA(i-20:0/a-21:0) + Water => DG(i-20:0/a-21:0/0:0) + Phosphate; enzyme: Phosphatidate phosphatase
5. DG(i-20:0/a-21:0/0:0) + Stearoyl-CoA => TG(i-20:0/a-21:0/18:0) + Coenzyme A; enzyme: Diacylglycerol O-acyltransferase

## Proteins
Glycerol-3-phosphate dehydrogenase [NAD(+)], cytoplasmic (Gpd1, P13707)

## Metabolites
Anteisoheneicosanoyl-CoA; Coenzyme A; DG(i-20:0/a-21:0/0:0); Dihydroxyacetone phosphate; Glycerol 3-phosphate; Hydrogen Ion; Isoeicosanoyl-CoA; LysoPA(i-20:0/0:0); NAD; NADH; PA(i-20:0/a-21:0); Phosphate; Stearoyl-CoA; TG(i-20:0/a-21:0/18:0); Water

## References
PMID 3027100, PMID 3755721, PMID 3015943, PMID 1721057, PMID 16682971, PMID 16141072, PMID 9299423, PMID 14656967, PMID 15367102, PMID 11792863, PMID 11138012, PMID 9789033

Pathway: De Novo Triacylglycerol Biosynthesis TG(i-20:0/a-21:0/18:0) (SMP0147769, PW149438)